# Cardiolipin Biosynthesis CL(i-12:0/18:2(9Z,11Z)/i-18:0/a-15:0) (SMP0049340, PW050248)

Organism: Homo sapiens
Category: Disease

## Description
Cardiolipin (CL) is an important component of the inner mitochondrial membrane where it constitutes about 20% of the total lipid composition. It is essential for the optimal function of numerous enzymes that are involved in mitochondrial energy metabolism. (Wikipedia) Cardiolipin biosynthesis occurs mainly in the mitochondria, but there also exists an alternative synthesis route for CDP-diacylglycerol that takes place in the endoplasmic reticulum. This second route may supplement this pathway. All membrane-localized enzymes are coloured dark green in the image. First, dihydroxyacetone phosphate (or glycerone phosphate) from glycolysis is used by the cytosolic enzyme glycerol-3-phosphate dehydrogenase [NAD(+)] to synthesize sn-glycerol 3-phosphate. Second, the mitochondrial outer membrane enzyme glycerol-3-phosphate acyltransferase esterifies an acyl-group to the sn-1 position of sn-glycerol 3-phosphate to form 1-acyl-sn-glycerol 3-phosphate (lysophosphatidic acid or LPA). Third, the enzyme 1-acyl-sn-glycerol-3-phosphate acyltransferase converts LPA into phosphatidic acid (PA or 1,2-diacyl-sn-glycerol 3-phosphate) by esterifying an acyl-group to the sn-2 position of the glycerol backbone. PA is then transferred to the inner mitochondrial membrane to continue cardiolipin synthesis. Fourth, magnesium-dependent phosphatidate cytidylyltransferase catalyzes the conversion of PA into CDP-diacylglycerol. Fifth, CDP-diacylglycerol--glycerol-3-phosphate 3-phosphatidyltransferase synthesizes phosphatidylglycerophosphate (PGP). Sixth, phosphatidylglycerophosphatase and protein-tyrosine phosphatase dephosphorylates PGP to form phosphatidylglycerol (PG). Last, cardiolipin synthase catalyzes the synthesis of cardiolipin by transferring a phosphatidyl group from a second CDP-diacylglycerol to PG. It requires a divalent metal cation cofactor. Newly synthesized cardiolipins undergo remodeling, a process carried out by the enzyme tafazzin. A mutated tafazzin gene disrupts this post-synthetic remodeling and causes Barth syndrome (BTHS), an X-linked human disease (PMID: 16973164). BTHS patients seem to lack acyl specificity and consequently, many potential cardiolipin species can exist (PMID: 16226238).

## Reactions
1. NADH + Dihydroxyacetone phosphate + Hydrogen Ion => NAD + Glycerol 3-phosphate; catalysed by Glycerol-3-phosphate dehydrogenase [NAD(+)], cytoplasmic (GPD1)
2. Isododecanoyl-CoA + Glycerol 3-phosphate => Coenzyme A + LPA(i-12:0/0:0); catalysed by Glycerol-3-phosphate acyltransferase 1, mitochondrial (GPAM)
3. LPA(i-12:0/0:0) + (9Z,11Z)-Octadecadienoyl-CoA => Coenzyme A + PA(i-12:0/18:2(9Z,11Z)); catalysed by 1-acyl-sn-glycerol-3-phosphate acyltransferase epsilon (AGPAT5)
4. Cytidine triphosphate + PA(i-12:0/18:2(9Z,11Z)) => CDP-DG(i-12:0/18:2(9Z,11Z)) + Pyrophosphate; catalysed by Phosphatidate cytidylyltransferase 2 (CDS2); EC 2.7.7.41
5. CDP-DG(i-12:0/18:2(9Z,11Z)) + Glycerol 3-phosphate => Cytidine monophosphate + PGP(i-12:0/18:2(9Z,11Z)); catalysed by CDP-diacylglycerol--glycerol-3-phosphate 3-phosphatidyltransferase, mitochondrial (PGS1); EC 2.7.8.5
6. PGP(i-12:0/18:2(9Z,11Z)) + Water => PG(i-12:0/18:2(9Z,11Z)) + Phosphate; catalysed by Phosphatidylglycerophosphatase and protein-tyrosine phosphatase 1 (PTPMT1)
7. CDP-DG(i-18:0/a-15:0) + PG(i-12:0/18:2(9Z,11Z)) => Cytidine monophosphate + CL(i-12:0/18:2(9Z,11Z)/i-18:0/a-15:0); catalysed by Cardiolipin synthase (CRLS1)

## Linked pathways
Glycolysis via Dihydroxyacetone phosphate

## Proteins
Phosphatidate cytidylyltransferase 2 (CDS2, O95674); Cardiolipin synthase (CRLS1, Q9UJA2); CDP-diacylglycerol--glycerol-3-phosphate 3-phosphatidyltransferase, mitochondrial (PGS1, Q32NB8); Glycerol-3-phosphate acyltransferase 1, mitochondrial (GPAM, Q9HCL2); Glycerol-3-phosphate dehydrogenase [NAD(+)], cytoplasmic (GPD1, P21695); Phosphatidylglycerophosphatase and protein-tyrosine phosphatase 1 (PTPMT1, Q8WUK0); 1-acyl-sn-glycerol-3-phosphate acyltransferase epsilon (AGPAT5, Q9NUQ2)

## Metabolites
(9Z,11Z)-Octadecadienoyl-CoA; CDP-DG(i-12:0/18:2(9Z,11Z)); CDP-DG(i-18:0/a-15:0); CL(i-12:0/18:2(9Z,11Z)/i-18:0/a-15:0); Coenzyme A; Cytidine monophosphate; Cytidine triphosphate; Dihydroxyacetone phosphate; Glycerol 3-phosphate; Hydrogen Ion; Isododecanoyl-CoA; LPA(i-12:0/0:0); NAD; NADH; PA(i-12:0/18:2(9Z,11Z)); PG(i-12:0/18:2(9Z,11Z)); PGP(i-12:0/18:2(9Z,11Z)); Phosphate; Pyrophosphate; Water

## References
PMID 16678169, PMID 21173190, PMID 22409430, PMID 18238778, PMID 16460752, PMID 24549054, PMID 7772607, PMID 14702039, PMID 17974005